1720294.6 (emmamglass/ProbioticsAndWomensHealth): Butanoate metabolism
Organism: Eisenbergiella massiliensis
9 reactions and 8 genes.
The model file names no subsystems; reactions are grouped by the subsystem or pathway that their identifiers have in BiGG, VMH, KEGG or MetaCyc, so a group may be only a fragment of its pathway.
The model names genes by KEGG entries, such as nio:NITINOP_1309. These are probably homologs, not this organism's own genes.

reaction | equation | compartment | EC | gene rule | PMID
(S,S)-Butane-2,3-diol:NAD+ oxidoreductase | (S,S)-2,3-Butanediol + NAD <=> NADH + H+ + ACTN | cytosol | 1.1.1.76 | nio:NITINOP_1309 or apb:SAR116_1678 | -
Acetoin:NAD+ oxidoreductase | ACTN + NAD <=> DTYL + NADH + H+ | cytosol | 1.1.1.-, 1.1.1.304, 1.1.1.5 | nio:NITINOP_1309 or apb:SAR116_1678 | -
(R)-Acetoin:NAD+ oxidoreductase | (-)-acetoin + NAD <=> NADH + H+ + DTYL | cytosol | 1.1.1.303 | magq:MGMAQ_3692 | -
(R,R)-Butane-2,3-diol:NAD+ oxidoreductase | BDOH + NAD <=> NADH + H+ + ACTN | cytosol | 1.1.1.4 | magq:MGMAQ_3692 | -
Atp:Butanoate 1-Phosphotransferase | Butyrate + ATP <=> Butanoylphosphate + ADP | cytosol | 2.7.2.7 | coo:CCU_15910 | -
Butanoyl-Coa:Phosphate Butanoyltransferase | Phosphate + Butyryl-CoA <=> Butanoylphosphate + CoA | cytosol | 2.3.1.19 | gbm:Gbem_3151 or bpb:bpr_I2324 | -
rxn02527 | Butanal + NADH + H+ <=> n-Butanol + NAD | cytosol | 1.1.1.- | cbi:CLJ_B1524 | -
ENZRXN-201-RXN | NADPH + H+ + Butanal <=> NADP + n-Butanol | cytosol | 1.1.1.- | cbi:CLJ_B1524 | -
Vinylacetyl-CoA delta3-delta2-isomerase | 3-Butenoyl-CoA <=> Crotonyl-CoA | cytosol | 5.3.3.3 | ctyk:CTK_C07640 | -